# Biosynthesis of amino acids - Mycolicibacterium sarraceniae
KEGG pathway msar01230
Organism: Mycolicibacterium sarraceniae (Prokaryotes > Bacteria > Actinomycetota > Mycolicibacterium)
Genes are placed on KEGG's reference pathway by orthology. The organism may not use every step.
Class: Pathway map

This map presents a modular architecture of the biosynthesis pathways of twenty amino acids, which may be viewed as consisting of the core part and its extensions. The core part is the KEGG module for conversion of three-carbon compounds from glyceraldehyde-3P to pyruvate, together with the pathways around serine and glycine. This KEGG module is the most conserved one in the KEGG MODULE database and is found in almost all the completely sequenced genomes. The extensions are the pathways containing the reaction modules RM001, RM033, RM032, and RM002 for biosynthesis of branched-chain amino acids (left) and basic amino acids (bottom), and the pathways for biosynthesis of histidine and aromatic amino acids (top right). It is interesting to note that the so-called essential amino acids that cannot be synthesized in human and other organisms generally appear in these extensions. Furthermore, the bottom extension of basic amino acids appears to be most divergent containing multiple pathways for lysine biosynthesis and multiple gene sets for arginine biosynthesis.

Valine/isoleucine biosynthesis, pyruvate => valine / 2-oxobutanoate => isoleucine (module M00019, complete in this genome):
(1) Pyruvate => (S)-2-Acetolactate. (S)-2-Acetolactate + CO2 <=> 2 Pyruvate (R00226, EC 2.2.1.6). Catalysed by acetolactate synthase I/II/III large subunit: MSAR_00110, MSAR_02700, ilvX (MSAR_10320), MSAR_38480, ilvB (MSAR_48790); acetolactate synthase I/III small subunit: MSAR_00080, ilvH (MSAR_48780).
(2) (S)-2-Acetolactate <=> 3-Hydroxy-3-methyl-2-oxobutanoic acid (R05071, EC 1.1.1.86). Catalysed by ketol-acid reductoisomerase: MSAR_00060, ilvC (MSAR_48770).
(3) 3-Hydroxy-3-methyl-2-oxobutanoic acid => (R)-2,3-Dihydroxy-3-methylbutanoate. (R)-2,3-Dihydroxy-3-methylbutanoate + NADP+ <=> 3-Hydroxy-3-methyl-2-oxobutanoic acid + NADPH + H+ (R04440, EC 1.1.1.86). Catalysed by ketol-acid reductoisomerase: MSAR_00060, ilvC.
* Alternative to steps 2-3: (S)-2-Acetolactate => (R)-2,3-Dihydroxy-3-methylbutanoate. (R)-2,3-Dihydroxy-3-methylbutanoate + NADP+ <=> (S)-2-Acetolactate + NADPH + H+ (R04439, EC 1.1.1.86). Catalysed by ketol-acid reductoisomerase: MSAR_00060, ilvC.
(4) (R)-2,3-Dihydroxy-3-methylbutanoate => 3-Methyl-2-oxobutanoic acid. (R)-2,3-Dihydroxy-3-methylbutanoate <=> 3-Methyl-2-oxobutanoic acid + H2O (R04441, EC 4.2.1.9). Catalysed by dihydroxy-acid dehydratase: ilvD_1 (MSAR_18180), ilvD_2 (MSAR_40940).
(5) 3-Methyl-2-oxobutanoic acid <=> L-Valine. L-Valine + 2-Oxoglutarate <=> 3-Methyl-2-oxobutanoic acid + L-Glutamate (R01214, EC 2.6.1.42). Catalysed by branched-chain amino acid aminotransferase: ilvE (MSAR_35730), MSAR_48110.
(6) New starting compound: 2-Oxobutanoate => (S)-2-Aceto-2-hydroxybutanoate. Pyruvate + 2-Oxobutanoate <=> (S)-2-Aceto-2-hydroxybutanoate + CO2 (R08648, EC 2.2.1.6). Catalysed by acetolactate synthase I/II/III large subunit: MSAR_00110, MSAR_02700, ilvX, MSAR_38480, ilvB; acetolactate synthase I/III small subunit: MSAR_00080, ilvH.
(7) (S)-2-Aceto-2-hydroxybutanoate <=> (R)-3-Hydroxy-3-methyl-2-oxopentanoate (R05069, EC 1.1.1.86). Catalysed by ketol-acid reductoisomerase: MSAR_00060, ilvC.
(8) (R)-3-Hydroxy-3-methyl-2-oxopentanoate => (R)-2,3-Dihydroxy-3-methylpentanoate. (R)-2,3-Dihydroxy-3-methylpentanoate + NADP+ <=> (R)-3-Hydroxy-3-methyl-2-oxopentanoate + NADPH + H+ (R05068, EC 1.1.1.86). Catalysed by ketol-acid reductoisomerase: MSAR_00060, ilvC.
(9) (R)-2,3-Dihydroxy-3-methylpentanoate => (S)-3-Methyl-2-oxopentanoic acid. (R)-2,3-Dihydroxy-3-methylpentanoate <=> (S)-3-Methyl-2-oxopentanoic acid + H2O (R05070, EC 4.2.1.9). Catalysed by dihydroxy-acid dehydratase: ilvD_1, ilvD_2.
(10) (S)-3-Methyl-2-oxopentanoic acid <=> L-Isoleucine. L-Isoleucine + 2-Oxoglutarate <=> (S)-3-Methyl-2-oxopentanoic acid + L-Glutamate (R02199, EC 2.6.1.42). Catalysed by branched-chain amino acid aminotransferase: ilvE, MSAR_48110.

Lysine biosynthesis, succinyl-DAP pathway, aspartate => lysine (module M00016, complete in this genome):
(1) L-Aspartate => 4-Phospho-L-aspartate. ATP + L-Aspartate <=> ADP + 4-Phospho-L-aspartate (R00480, EC 2.7.2.4). Catalysed by aspartate kinase: ask (MSAR_12390).
(2) 4-Phospho-L-aspartate => L-Aspartate 4-semialdehyde. L-Aspartate 4-semialdehyde + Orthophosphate + NADP+ <=> 4-Phospho-L-aspartate + NADPH + H+ (R02291, EC 1.2.1.11). Catalysed by aspartate-semialdehyde dehydrogenase: asd (MSAR_12380).
(3) L-Aspartate 4-semialdehyde => (2S,4S)-4-Hydroxy-2,3,4,5-tetrahydrodipicolinate. L-Aspartate 4-semialdehyde + Pyruvate <=> (2S,4S)-4-Hydroxy-2,3,4,5-tetrahydrodipicolinate + H2O (R10147, EC 4.3.3.7). Catalysed by 4-hydroxy-tetrahydrodipicolinate synthase: dapA (MSAR_32970).
(4) (2S,4S)-4-Hydroxy-2,3,4,5-tetrahydrodipicolinate => 2,3,4,5-Tetrahydrodipicolinate. 2,3,4,5-Tetrahydrodipicolinate + NAD+ + H2O <=> (2S,4S)-4-Hydroxy-2,3,4,5-tetrahydrodipicolinate + NADH + H+ (R04198, EC 1.17.1.8). Catalysed by 4-hydroxy-tetrahydrodipicolinate reductase: dapB_2 (MSAR_32110), dapB_3 (MSAR_32800). Alternatively: 2,3,4,5-Tetrahydrodipicolinate + NADP+ + H2O <=> (2S,4S)-4-Hydroxy-2,3,4,5-tetrahydrodipicolinate + NADPH + H+ (R04199, EC 1.17.1.8). Catalysed by 4-hydroxy-tetrahydrodipicolinate reductase: dapB_2, dapB_3.
(5) 2,3,4,5-Tetrahydrodipicolinate => N-Succinyl-2-L-amino-6-oxoheptanedioate. Succinyl-CoA + 2,3,4,5-Tetrahydrodipicolinate + H2O <=> CoA + N-Succinyl-2-L-amino-6-oxoheptanedioate (R04365, EC 2.3.1.117). Catalysed by 2,3,4,5-tetrahydropyridine-2,6-dicarboxylate N-succinyltransferase: dapD (MSAR_28080).
(6) N-Succinyl-2-L-amino-6-oxoheptanedioate => N-Succinyl-LL-2,6-diaminoheptanedioate. N-Succinyl-LL-2,6-diaminoheptanedioate + 2-Oxoglutarate <=> N-Succinyl-2-L-amino-6-oxoheptanedioate + L-Glutamate (R04475, EC 2.6.1.17). Catalysed by acetylornithine/N-succinyldiaminopimelate aminotransferase: argD (MSAR_37690); N-succinyldiaminopimelate aminotransferase: MSAR_08960.
(7) N-Succinyl-LL-2,6-diaminoheptanedioate => LL-2,6-Diaminoheptanedioate. N-Succinyl-LL-2,6-diaminoheptanedioate + H2O <=> Succinate + LL-2,6-Diaminoheptanedioate (R02734, EC 3.5.1.18). Catalysed by succinyl-diaminopimelate desuccinylase: dapE (MSAR_28090).
(8) LL-2,6-Diaminoheptanedioate <=> meso-2,6-Diaminoheptanedioate (R02735, EC 5.1.1.7). Catalysed by diaminopimelate epimerase: dapF (MSAR_33310).
(9) meso-2,6-Diaminoheptanedioate => L-Lysine. meso-2,6-Diaminoheptanedioate <=> L-Lysine + CO2 (R00451, EC 4.1.1.20). Catalysed by diaminopimelate decarboxylase: MSAR_06560, lysA_1 (MSAR_14560), lysA_2 (MSAR_29750).

Histidine biosynthesis, PRPP => histidine (module M00026, complete in this genome):
(1) 5-Phospho-alpha-D-ribose 1-diphosphate => 1-(5-Phospho-D-ribosyl)-ATP. 1-(5-Phospho-D-ribosyl)-ATP + Diphosphate <=> ATP + 5-Phospho-alpha-D-ribose 1-diphosphate (R01071, EC 2.4.2.17). Catalysed by ATP phosphoribosyltransferase: hisG (MSAR_42500).
(2) 1-(5-Phospho-D-ribosyl)-ATP => Phosphoribosyl-AMP. 1-(5-Phospho-D-ribosyl)-ATP + H2O <=> Phosphoribosyl-AMP + Diphosphate (R04035, EC 3.6.1.31). Catalysed by phosphoribosyl-ATP pyrophosphohydrolase: hisE (MSAR_42510).
(3) Phosphoribosyl-AMP => 5-(5-Phospho-D-ribosylaminoformimino)-1-(5-phosphoribosyl)-imidazole-4-carboxamide. Phosphoribosyl-AMP + H2O <=> 5-(5-Phospho-D-ribosylaminoformimino)-1-(5-phosphoribosyl)-imidazole-4-carboxamide (R04037, EC 3.5.4.19). Catalysed by phosphoribosyl-AMP cyclohydrolase: hisI (MSAR_43340).
(4) 5-(5-Phospho-D-ribosylaminoformimino)-1-(5-phosphoribosyl)-imidazole-4-carboxamide <=> N-(5'-Phospho-D-1'-ribulosylformimino)-5-amino-1-(5''-phospho-D-ribosyl)-4-imidazolecarboxamide (R04640, EC 5.3.1.16). Catalysed by phosphoribosyl isomerase A: priA_1 (MSAR_43370).
(5) N-(5'-Phospho-D-1'-ribulosylformimino)-5-amino-1-(5''-phospho-D-ribosyl)-4-imidazolecarboxamide => D-erythro-1-(Imidazol-4-yl)glycerol 3-phosphate. N-(5'-Phospho-D-1'-ribulosylformimino)-5-amino-1-(5''-phospho-D-ribosyl)-4-imidazolecarboxamide + L-Glutamine <=> D-erythro-1-(Imidazol-4-yl)glycerol 3-phosphate + 1-(5'-Phosphoribosyl)-5-amino-4-imidazolecarboxamide + L-Glutamate (R04558, EC 4.3.2.10). Catalysed by imidazole glycerol-phosphate synthase subunit HisF: hisF (MSAR_43350); imidazole glycerol-phosphate synthase subunit HisH: hisH (MSAR_43380).
(6) D-erythro-1-(Imidazol-4-yl)glycerol 3-phosphate => 3-(Imidazol-4-yl)-2-oxopropyl phosphate. D-erythro-1-(Imidazol-4-yl)glycerol 3-phosphate <=> 3-(Imidazol-4-yl)-2-oxopropyl phosphate + H2O (R03457, EC 4.2.1.19). Catalysed by imidazoleglycerol-phosphate dehydratase: hisB (MSAR_43390).
(7) 3-(Imidazol-4-yl)-2-oxopropyl phosphate => L-Histidinol phosphate. L-Histidinol phosphate + 2-Oxoglutarate <=> 3-(Imidazol-4-yl)-2-oxopropyl phosphate + L-Glutamate (R03243, EC 2.6.1.9). Catalysed by histidinol-phosphate aminotransferase: pat (MSAR_13270), hisC (MSAR_43400).
(8) L-Histidinol phosphate => L-Histidinol. L-Histidinol phosphate + H2O <=> L-Histidinol + Orthophosphate (R03013, EC 3.1.3.15). Catalysed by histidinol-phosphatase: MSAR_02220.
(9) L-Histidinol => L-Histidinal. L-Histidinol + NAD+ <=> L-Histidinal + NADH + H+ (R03012, EC 1.1.1.23). Catalysed by histidinol dehydrogenase: hisD (MSAR_43410).
(10) L-Histidinal => L-Histidine. L-Histidinal + H2O + NAD+ <=> L-Histidine + NADH + H+ (R01163, EC 1.1.1.23). Catalysed by histidinol dehydrogenase: hisD.

Shikimate pathway, phosphoenolpyruvate + erythrose-4P => chorismate (module M00022, complete in this genome):
(1) Phosphoenolpyruvate + D-Erythrose 4-phosphate => 2-Dehydro-3-deoxy-D-arabino-heptonate 7-phosphate. Phosphoenolpyruvate + D-Erythrose 4-phosphate + H2O <=> 2-Dehydro-3-deoxy-D-arabino-heptonate 7-phosphate + Orthophosphate (R01826, EC 2.5.1.54). Catalysed by 3-deoxy-7-phosphoheptulonate synthase: aroG (MSAR_36090).
(2) 2-Dehydro-3-deoxy-D-arabino-heptonate 7-phosphate => 3-Dehydroquinate. 2-Dehydro-3-deoxy-D-arabino-heptonate 7-phosphate <=> 3-Dehydroquinate + Orthophosphate (R03083, EC 4.2.3.4). Catalysed by 3-dehydroquinate synthase: aroB (MSAR_44940).
(3) 3-Dehydroquinate => 3-Dehydroshikimate. 3-Dehydroquinate <=> 3-Dehydroshikimate + H2O (R03084, EC 4.2.1.10). Catalysed by 3-dehydroquinate dehydratase II: aroQ (MSAR_44930).
(4) 3-Dehydroshikimate => Shikimate. Shikimate + NADP+ <=> 3-Dehydroshikimate + NADPH + H+ (R02413, EC 1.1.1.25). Catalysed by shikimate dehydrogenase: MSAR_07120.
(5) Shikimate => Shikimate 3-phosphate. ATP + Shikimate <=> ADP + Shikimate 3-phosphate (R02412, EC 2.7.1.71). Catalysed by shikimate kinase: aroK_2 (MSAR_44950).
(6) Shikimate 3-phosphate => 5-O-(1-Carboxyvinyl)-3-phosphoshikimate. Phosphoenolpyruvate + Shikimate 3-phosphate <=> Orthophosphate + 5-O-(1-Carboxyvinyl)-3-phosphoshikimate (R03460, EC 2.5.1.19). Catalysed by 3-phosphoshikimate 1-carboxyvinyltransferase: aroA (MSAR_03740).
(7) 5-O-(1-Carboxyvinyl)-3-phosphoshikimate => Chorismate. 5-O-(1-Carboxyvinyl)-3-phosphoshikimate <=> Chorismate + Orthophosphate (R01714, EC 4.2.3.5). Catalysed by chorismate synthase: aroC (MSAR_44960).

Glycolysis, core module involving three-carbon compounds (module M00002, complete in this genome):
(1) Glycerone phosphate <=> D-Glyceraldehyde 3-phosphate. D-Glyceraldehyde 3-phosphate <=> Glycerone phosphate (R01015, EC 5.3.1.1). Catalysed by triosephosphate isomerase (TIM): tpiA (MSAR_44320).
(2) D-Glyceraldehyde 3-phosphate <=> 3-Phospho-D-glyceroyl phosphate. D-Glyceraldehyde 3-phosphate + Orthophosphate + NAD+ <=> 3-Phospho-D-glyceroyl phosphate + NADH + H+ (R01061, EC 1.2.1.12). Catalysed by glyceraldehyde 3-phosphate dehydrogenase (phosphorylating): gapA (MSAR_44340).
(3) 3-Phospho-D-glyceroyl phosphate <=> 3-Phospho-D-glycerate. ATP + 3-Phospho-D-glycerate <=> ADP + 3-Phospho-D-glyceroyl phosphate (R01512, EC 2.7.2.3). Catalysed by phosphoglycerate kinase: pgk (MSAR_44330).
(4) 3-Phospho-D-glycerate <=> 2-Phospho-D-glycerate. 2-Phospho-D-glycerate <=> 3-Phospho-D-glycerate (R01518, EC 5.4.2.11). Catalysed by 2,3-bisphosphoglycerate-dependent phosphoglycerate mutase: gpmA (MSAR_22950).
(5) 2-Phospho-D-glycerate <=> Phosphoenolpyruvate. 2-Phospho-D-glycerate <=> Phosphoenolpyruvate + H2O (R00658, EC 4.2.1.11). Catalysed by enolase 1/2/3: eno (MSAR_06660).
(6) Phosphoenolpyruvate => Pyruvate. ATP + Pyruvate <=> ADP + Phosphoenolpyruvate (R00200, EC 2.7.1.40). Catalysed by pyruvate kinase: pyk (MSAR_43180).

Threonine biosynthesis, aspartate => homoserine => threonine (module M00018, complete in this genome):
(1) L-Aspartate => 4-Phospho-L-aspartate. Reaction R00480 (ask), as in step 1 of module M00016.
(2) 4-Phospho-L-aspartate => L-Aspartate 4-semialdehyde. Reaction R02291 (asd), as in step 2 of module M00016.
(3) L-Aspartate 4-semialdehyde => L-Homoserine. L-Homoserine + NAD+ <=> L-Aspartate 4-semialdehyde + NADH + H+ (R01773, EC 1.1.1.3). Catalysed by homoserine dehydrogenase: MSAR_29760. Alternatively: L-Homoserine + NADP+ <=> L-Aspartate 4-semialdehyde + NADPH + H+ (R01775, EC 1.1.1.3). Catalysed by homoserine dehydrogenase: MSAR_29760.
(4) L-Homoserine => O-Phospho-L-homoserine. ATP + L-Homoserine <=> ADP + O-Phospho-L-homoserine (R01771, EC 2.7.1.39). Catalysed by homoserine kinase: thrB (MSAR_29780).
(5) O-Phospho-L-homoserine => L-Threonine. O-Phospho-L-homoserine + H2O <=> L-Threonine + Orthophosphate (R01466, EC 4.2.3.1). Catalysed by threonine synthase: thrC (MSAR_29770).

Ornithine biosynthesis, glutamate => ornithine (module M00028, complete in this genome):
(1) L-Glutamate => N-Acetyl-L-glutamate. Acetyl-CoA + L-Glutamate <=> CoA + N-Acetyl-L-glutamate (R00259, EC 2.3.1.1). Catalysed by amino-acid N-acetyltransferase: MSAR_33060; glutamate N-acetyltransferase / amino-acid N-acetyltransferase: argJ (MSAR_37670); N-acetylglutamate synthase: MSAR_21990.
(2) N-Acetyl-L-glutamate => N-Acetyl-L-glutamate 5-phosphate. ATP + N-Acetyl-L-glutamate <=> ADP + N-Acetyl-L-glutamate 5-phosphate (R02649, EC 2.7.2.8). Catalysed by acetylglutamate kinase: argB (MSAR_37680).
(3) N-Acetyl-L-glutamate 5-phosphate => N-Acetyl-L-glutamate 5-semialdehyde. N-Acetyl-L-glutamate 5-semialdehyde + Orthophosphate + NADP+ <=> N-Acetyl-L-glutamate 5-phosphate + NADPH + H+ (R03443, EC 1.2.1.38). Catalysed by N-acetyl-gamma-glutamyl-phosphate reductase: argC (MSAR_37660).
(4) N-Acetyl-L-glutamate 5-semialdehyde => N-Acetylornithine. N-Acetylornithine + 2-Oxoglutarate <=> N-Acetyl-L-glutamate 5-semialdehyde + L-Glutamate (R02283, EC 2.6.1.11). Catalysed by acetylornithine/N-succinyldiaminopimelate aminotransferase: argD.
(5) N-Acetylornithine => L-Ornithine. N-Acetylornithine + L-Glutamate <=> L-Ornithine + N-Acetyl-L-glutamate (R02282, EC 2.3.1.35). Catalysed by glutamate N-acetyltransferase / amino-acid N-acetyltransferase: argJ.

Pentose phosphate pathway, non-oxidative phase, fructose-6P => ribose-5P (module M00007, complete in this genome):
(1) D-Fructose 6-phosphate + D-Glyceraldehyde 3-phosphate <=> D-Erythrose 4-phosphate + D-Xylulose 5-phosphate (R01067, EC 2.2.1.1). Catalysed by transketolase: MSAR_01830, MSAR_01840, tkt (MSAR_44220).
(2) D-Erythrose 4-phosphate + D-Fructose 6-phosphate <=> Sedoheptulose 7-phosphate + D-Glyceraldehyde 3-phosphate. Sedoheptulose 7-phosphate + D-Glyceraldehyde 3-phosphate <=> D-Erythrose 4-phosphate + D-Fructose 6-phosphate (R08575, EC 2.2.1.2). Catalysed by transaldolase: tal (MSAR_44230).
(3) Sedoheptulose 7-phosphate + D-Glyceraldehyde 3-phosphate <=> D-Ribose 5-phosphate + D-Xylulose 5-phosphate (R01641, EC 2.2.1.1). Catalysed by transketolase: MSAR_01830, MSAR_01840, tkt.
(4) D-Xylulose 5-phosphate <=> D-Ribulose 5-phosphate. D-Ribulose 5-phosphate <=> D-Xylulose 5-phosphate (R01529, EC 5.1.3.1). Catalysed by ribulose-phosphate 3-epimerase: rpe (MSAR_44530).
(5) D-Ribulose 5-phosphate <=> D-Ribose 5-phosphate. D-Ribose 5-phosphate <=> D-Ribulose 5-phosphate (R01056, EC 5.3.1.6). Catalysed by ribose 5-phosphate isomerase B: derI1 (MSAR_01870), rpiB (MSAR_46840).

Serine biosynthesis, glycerate-3P => serine (module M00020, complete in this genome):
(1) 3-Phospho-D-glycerate <=> 3-Phosphonooxypyruvate. 3-Phospho-D-glycerate + NAD+ <=> 3-Phosphonooxypyruvate + NADH + H+ (R01513, EC 1.1.1.95). Catalysed by D-3-phosphoglycerate dehydrogenase / 2-oxoglutarate reductase: MSAR_00010, serA_2 (MSAR_48740).
(2) 3-Phosphonooxypyruvate <=> O-Phospho-L-serine. O-Phospho-L-serine + 2-Oxoglutarate <=> 3-Phosphonooxypyruvate + L-Glutamate (R04173, EC 2.6.1.52). Catalysed by phosphoserine aminotransferase: serC (MSAR_08660).
(3) O-Phospho-L-serine => L-Serine. O-Phospho-L-serine + H2O <=> L-Serine + Orthophosphate (R00582, EC 3.1.3.3). Catalysed by phosphoserine phosphatase: serB (MSAR_00550).

Citrate cycle, first carbon oxidation, oxaloacetate => 2-oxoglutarate (module M00010, complete in this genome):
(1) Oxaloacetate + Acetyl-CoA => Citrate. Citrate + CoA <=> Acetyl-CoA + H2O + Oxaloacetate (R00351, EC 2.3.3.1, 2.3.3.5). Catalysed by citrate synthase: gltA (MSAR_08560), citA (MSAR_08600); 2-methylcitrate synthase: gltA1_1 (MSAR_02840), gltA1_2 (MSAR_05290).
(2) Citrate => Isocitrate. Citrate <=> cis-Aconitate + H2O (R01325, EC 4.2.1.3). Catalysed by aconitate hydratase A / 2-methylisocitrate dehydratase: acnA (MSAR_44020). Then: Isocitrate <=> cis-Aconitate + H2O (R01900, EC 4.2.1.3). Catalysed by aconitate hydratase A / 2-methylisocitrate dehydratase: acnA. Alternatively: Citrate <=> Isocitrate (R01324, EC 4.2.1.3). Catalysed by aconitate hydratase A / 2-methylisocitrate dehydratase: acnA.
(3) Isocitrate => 2-Oxoglutarate. Isocitrate + NADP+ <=> Oxalosuccinate + NADPH + H+ (R01899, EC 1.1.1.42). Catalysed by isocitrate dehydrogenase: MSAR_05100. Then: Oxalosuccinate <=> 2-Oxoglutarate + CO2 (R00268, EC 1.1.1.42). Catalysed by isocitrate dehydrogenase: MSAR_05100. Alternatively: Isocitrate + NADP+ <=> 2-Oxoglutarate + CO2 + NADPH + H+ (R00267, EC 1.1.1.42). Catalysed by isocitrate dehydrogenase: MSAR_05100.

Proline biosynthesis, glutamate => proline (module M00015, complete in this genome):
(1) L-Glutamate => L-Glutamyl 5-phosphate. ATP + L-Glutamate <=> ADP + L-Glutamyl 5-phosphate (R00239, EC 2.7.2.11). Catalysed by glutamate 5-kinase: proB (MSAR_46410).
(2) L-Glutamyl 5-phosphate => L-Glutamate 5-semialdehyde. L-Glutamate 5-semialdehyde + Orthophosphate + NADP+ <=> L-Glutamyl 5-phosphate + NADPH + H+ (R03313, EC 1.2.1.41). Catalysed by glutamate-5-semialdehyde dehydrogenase: proA (MSAR_46310).
(3) L-Glutamate 5-semialdehyde => (S)-1-Pyrroline-5-carboxylate. L-Glutamate 5-semialdehyde <=> (S)-1-Pyrroline-5-carboxylate + H2O (R03314). Non-enzymatic.
(4) (S)-1-Pyrroline-5-carboxylate => L-Proline. L-Proline + NADP+ <=> (S)-1-Pyrroline-5-carboxylate + NADPH + H+ (R01251, EC 1.5.1.2). Catalysed by pyrroline-5-carboxylate reductase: proC (MSAR_23110).

Arginine biosynthesis, ornithine => arginine (module M00844, complete in this genome):
(1) Carbamoyl phosphate + L-Ornithine => L-Citrulline. Carbamoyl phosphate + L-Ornithine <=> Orthophosphate + L-Citrulline (R01398, EC 2.1.3.3). Catalysed by ornithine carbamoyltransferase: argF (MSAR_37700).
(2) L-Citrulline + L-Aspartate => N-(L-Arginino)succinate. ATP + L-Citrulline + L-Aspartate <=> AMP + Diphosphate + N-(L-Arginino)succinate (R01954, EC 6.3.4.5). Catalysed by argininosuccinate synthase: MSAR_24970, argG (MSAR_37720).
(3) N-(L-Arginino)succinate => L-Arginine + Fumarate. N-(L-Arginino)succinate <=> Fumarate + L-Arginine (R01086, EC 4.3.2.1). Catalysed by argininosuccinate lyase: argH (MSAR_37730).

Cysteine biosynthesis, serine => cysteine (module M00021, complete in this genome):
(1) L-Serine => O-Acetyl-L-serine. L-Serine + Acetyl-CoA <=> O-Acetyl-L-serine + CoA (R00586, EC 2.3.1.30). Catalysed by serine O-acetyltransferase: cysE (MSAR_13310).
(2) O-Acetyl-L-serine + Hydrogen sulfide => L-Cysteine. O-Acetyl-L-serine + Hydrogen sulfide <=> L-Cysteine + Acetate (R00897, EC 2.5.1.47). Catalysed by cysteine synthase: MSAR_11990, cysK (MSAR_13300).

Cysteine biosynthesis, homocysteine + serine => cysteine (module M00338, complete in this genome):
(1) L-Serine + L-Homocysteine => L-Cystathionine. L-Serine + L-Homocysteine <=> L-Cystathionine + H2O (R01290, EC 4.2.1.22). Catalysed by cystathionine beta-synthase: MSAR_26610.
(2) L-Cystathionine => L-Cysteine. L-Cystathionine + H2O <=> L-Cysteine + Ammonia + 2-Oxobutanoate (R01001, EC 4.4.1.1). Catalysed by cystathionine gamma-lyase: MSAR_48570.

Methionine biosynthesis, aspartate => homoserine => methionine (module M00017, partly present):
(1) L-Aspartate => 4-Phospho-L-aspartate. Reaction R00480 (ask), as in step 1 of module M00016.
(2) 4-Phospho-L-aspartate => L-Aspartate 4-semialdehyde. Reaction R02291 (asd), as in step 2 of module M00016.
(3) L-Aspartate 4-semialdehyde => L-Homoserine. Reaction R01773 (MSAR_29760), as in step 3 of module M00018. Alternatively: Reaction R01775 (MSAR_29760), as in step 3 of module M00018.
(4) L-Homoserine => O-Succinyl-L-homoserine. Succinyl-CoA + L-Homoserine <=> CoA + O-Succinyl-L-homoserine (R01777, EC 2.3.1.46). Catalysed by homoserine O-acetyltransferase/O-succinyltransferase: metX (MSAR_05120).
(5) O-Succinyl-L-homoserine => L-Cystathionine. O-Succinyl-L-homoserine + L-Cysteine <=> L-Cystathionine + Succinate (R03260, EC 2.5.1.48). Catalysed by cystathionine gamma-synthase: MSAR_26640.
(6) From the product of step 3: L-Homoserine => O-Phospho-L-homoserine. Reaction R01771 (thrB), as in step 4 of module M00018.
(7) O-Phospho-L-homoserine => L-Cystathionine. Reaction R13363. No gene is listed for this step.
(8) L-Cystathionine => L-Homocysteine. Reaction R01286. No gene is listed for this step.
(9) L-Homocysteine => L-Methionine. 5-Methyltetrahydrofolate + L-Homocysteine <=> Tetrahydrofolate + L-Methionine (R00946, EC 2.1.1.13). Catalysed by 5-methyltetrahydrofolate--homocysteine methyltransferase: MSAR_42610. Alternatively: 5-Methyltetrahydropteroyltri-L-glutamate + L-Homocysteine <=> Tetrahydropteroyltri-L-glutamate + L-Methionine (R04405, EC 2.1.1.14). Catalysed by 5-methyltetrahydropteroyltriglutamate--homocysteine methyltransferase: metE (MSAR_05350).

Tryptophan biosynthesis, chorismate => tryptophan (module M00023, partly present):
(1) Chorismate => Anthranilate. Chorismate + Ammonia <=> Anthranilate + Pyruvate + H2O (R00985, EC 4.1.3.27). Catalysed by anthranilate synthase component I: trpE (MSAR_43290). Alternatively: Chorismate + L-Glutamine <=> Anthranilate + Pyruvate + L-Glutamate (R00986, EC 4.1.3.27). Catalysed by anthranilate synthase component I: trpE.
(2) Anthranilate => N-(5-Phospho-D-ribosyl)anthranilate. Reaction R01073. No gene is listed for this step.
(3) N-(5-Phospho-D-ribosyl)anthranilate <=> 1-(2-Carboxyphenylamino)-1-deoxy-D-ribulose 5-phosphate (R03509, EC 5.3.1.24). Catalysed by phosphoribosyl isomerase A: priA_1.
(4) 1-(2-Carboxyphenylamino)-1-deoxy-D-ribulose 5-phosphate => Indoleglycerol phosphate. 1-(2-Carboxyphenylamino)-1-deoxy-D-ribulose 5-phosphate <=> Indoleglycerol phosphate + CO2 + H2O (R03508, EC 4.1.1.48). Catalysed by indole-3-glycerol phosphate synthase: trpC (MSAR_43270).
(5) Indoleglycerol phosphate => L-Tryptophan. L-Serine + Indoleglycerol phosphate <=> L-Tryptophan + D-Glyceraldehyde 3-phosphate + H2O (R02722, EC 4.2.1.20). Catalysed by tryptophan synthase alpha chain: trpA (MSAR_43250); tryptophan synthase beta chain: trpB (MSAR_43260).

Phenylalanine biosynthesis, chorismate => phenylpyruvate => phenylalanine (module M00024, partly present):
(1) Chorismate <=> Prephenate (R01715, EC 5.4.99.5). Catalysed by chorismate mutase: MSAR_07770, MSAR_39700.
(2) Prephenate => Phenylpyruvate. Prephenate <=> Phenylpyruvate + H2O + CO2 (R01373, EC 4.2.1.51, 4.2.1.91). Catalysed by cyclohexadienyl dehydratase: pheC (MSAR_40480); prephenate dehydratase: pheA (MSAR_13950).
(3) Phenylpyruvate => L-Phenylalanine. L-Phenylalanine + 2-Oxoglutarate <=> Phenylpyruvate + L-Glutamate (R00694, EC 2.6.1.9). Catalysed by histidinol-phosphate aminotransferase: pat, hisC.

Tyrosine biosynthesis, chorismate => HPP => tyrosine (module M00025, partly present):
(1) Chorismate => Prephenate. Reaction R01715 (MSAR_07770, MSAR_39700), as in step 1 of module M00024.
(2) Prephenate => 3-(4-Hydroxyphenyl)pyruvate. Prephenate + NAD+ <=> 3-(4-Hydroxyphenyl)pyruvate + CO2 + NADH + H+ (R01728, EC 1.3.1.12). Catalysed by prephenate dehydrogenase: MSAR_12940.
(3) 3-(4-Hydroxyphenyl)pyruvate => L-Tyrosine. L-Tyrosine + 2-Oxoglutarate <=> 3-(4-Hydroxyphenyl)pyruvate + L-Glutamate (R00734, EC 2.6.1.9). Catalysed by histidinol-phosphate aminotransferase: pat, hisC.

Isoleucine biosynthesis, pyruvate => 2-oxobutanoate (module M00535, partly present):
(1) Pyruvate => (R)-2-Methylmalate. Reaction R07399. No gene is listed for this step.
(2) (R)-2-Methylmalate => 2-Methylmaleate. (R)-2-Methylmalate <=> 2-Methylmaleate + H2O (R03896, EC 4.2.1.35). Catalysed by 3-isopropylmalate/(R)-2-methylmalate dehydratase large subunit: leuC (MSAR_48650); 3-isopropylmalate/(R)-2-methylmalate dehydratase small subunit: leuD (MSAR_48640).
(3) 2-Methylmaleate => D-erythro-3-Methylmalate. 2-Methylmaleate + H2O <=> D-erythro-3-Methylmalate (R03898, EC 4.2.1.35). Catalysed by 3-isopropylmalate/(R)-2-methylmalate dehydratase large subunit: leuC; 3-isopropylmalate/(R)-2-methylmalate dehydratase small subunit: leuD.
(4) D-erythro-3-Methylmalate => 2-Oxobutanoate. 2-Oxobutanoate + CO2 + NADH + H+ <=> D-erythro-3-Methylmalate + NAD+ (R00994, EC 1.1.1.85). Catalysed by 3-isopropylmalate dehydrogenase: leuB (MSAR_48730).

Formaldehyde assimilation, ribulose monophosphate pathway (module M00345, partly present):
(1) D-Ribulose 5-phosphate + Formaldehyde <=> D-arabino-Hex-3-ulose 6-phosphate. Reaction R05338. No gene is listed for this step.
(2) D-arabino-Hex-3-ulose 6-phosphate <=> D-Fructose 6-phosphate. Reaction R05339. No gene is listed for this step.
(3) D-Fructose 6-phosphate <=> D-Fructose 1,6-bisphosphate. ATP + D-Fructose 6-phosphate <=> ADP + D-Fructose 1,6-bisphosphate (R00756, EC 2.7.1.11). Catalysed by ATP-dependent phosphofructokinase / diphosphate-dependent phosphofructokinase: MSAR_00250, MSAR_48880.
(4) D-Fructose 1,6-bisphosphate <=> D-Glyceraldehyde 3-phosphate. D-Fructose 1,6-bisphosphate <=> Glycerone phosphate + D-Glyceraldehyde 3-phosphate (R01068, EC 4.1.2.13). Catalysed by fructose-bisphosphate aldolase, class I: MSAR_05640; fructose-bisphosphate aldolase, class II: fbaA (MSAR_21390).

Further reactions:
* L-Threonine => 2-Oxobutanoate. L-Threonine <=> 2-Oxobutanoate + Ammonia (R00996, EC 4.3.1.19). Catalysed by threonine dehydratase: ilvA (MSAR_43610).
* L-Methionine => S-Adenosyl-L-methionine. Orthophosphate + Diphosphate + S-Adenosyl-L-methionine <=> ATP + L-Methionine + H2O (R00177, EC 2.5.1.6). Catalysed by S-adenosylmethionine synthetase: metK (MSAR_44750).
* S-Adenosyl-L-homocysteine => S-Ribosyl-L-homocysteine. S-Adenosyl-L-homocysteine + H2O <=> S-Ribosyl-L-homocysteine + Adenine (R00194, EC 3.2.2.9). Catalysed by adenosylhomocysteine nucleosidase: mtnN (MSAR_14620).
* L-Arogenate => L-Phenylalanine. L-Arogenate <=> L-Phenylalanine + H2O + CO2 (R00691, EC 4.2.1.51, 4.2.1.91). Catalysed by cyclohexadienyl dehydratase: pheC; prephenate dehydratase: pheA.
* D-Ribose 5-phosphate => 5-Phospho-alpha-D-ribose 1-diphosphate. ATP + D-Ribose 5-phosphate <=> AMP + 5-Phospho-alpha-D-ribose 1-diphosphate (R01049, EC 2.7.6.1). Catalysed by ribose-phosphate pyrophosphokinase: prs (MSAR_06750).
* Pyruvate => Oxaloacetate. ATP + Pyruvate + HCO3- <=> ADP + Orthophosphate + Oxaloacetate (R00344, EC 6.4.1.1). Catalysed by pyruvate carboxylase: pyc_1 (MSAR_05300), pyc_2 (MSAR_48420).
* 3-Methyl-2-oxobutanoic acid => alpha-Isopropylmalate. alpha-Isopropylmalate + CoA <=> Acetyl-CoA + 3-Methyl-2-oxobutanoic acid + H2O (R01213, EC 2.3.3.13). Catalysed by 2-isopropylmalate synthase: leuA (MSAR_12440).
* alpha-Isopropylmalate => (2R,3S)-3-Isopropylmalate. (2R,3S)-3-Isopropylmalate <=> alpha-Isopropylmalate (R10170, EC 4.2.1.33). Catalysed by 3-isopropylmalate/(R)-2-methylmalate dehydratase large subunit: leuC; 3-isopropylmalate/(R)-2-methylmalate dehydratase small subunit: leuD.
* (2R,3S)-3-Isopropylmalate => 4-Methyl-2-oxopentanoate. (2R,3S)-3-Isopropylmalate + NAD+ <=> 4-Methyl-2-oxopentanoate + CO2 + NADH + H+ (R10052, EC 1.1.1.85). Catalysed by 3-isopropylmalate dehydrogenase: leuB.
* L-Aspartate => L-Asparagine. ATP + L-Aspartate + L-Glutamine + H2O <=> AMP + Diphosphate + L-Asparagine + L-Glutamate (R00578, EC 6.3.5.4). Catalysed by asparagine synthase (glutamine-hydrolysing): asnB (MSAR_35820).
* L-Glutamate => L-Glutamine. ATP + L-Glutamate + Ammonia <=> ADP + Orthophosphate + L-Glutamine (R00253, EC 6.3.1.2). Catalysed by glutamine synthetase: MSAR_03960, MSAR_31980, glnA_1 (MSAR_35480), glnA_2 (MSAR_35590), glnN (MSAR_46610).
* L-Glutamine => L-Glutamate. 2 L-Glutamate + NADP+ <=> L-Glutamine + 2-Oxoglutarate + NADPH + H+ (R00114, EC 1.4.1.13). Catalysed by glutamate synthase (NADPH) large chain: MSAR_14200, MSAR_43200; glutamate synthase (NADPH) small chain: gltD (MSAR_14190), MSAR_43190.
* L-Threonine <=> Glycine. L-Threonine <=> Glycine + Acetaldehyde (R00751, EC 4.1.2.48). Catalysed by threonine aldolase: ltaE (MSAR_14580).
* Glycine <=> L-Serine. 5,10-Methylenetetrahydrofolate + Glycine + H2O <=> Tetrahydrofolate + L-Serine (R00945, EC 2.1.2.1). Catalysed by glycine hydroxymethyltransferase: glyA (MSAR_26780).
* L-Serine => Pyruvate. L-Serine <=> Pyruvate + Ammonia (R00220, EC 4.3.1.19). Catalysed by threonine dehydratase: ilvA.
* 2-Oxoglutarate <=> L-Glutamate. L-Alanine + 2-Oxoglutarate <=> Pyruvate + L-Glutamate (R00258, EC 2.6.1.2). Catalysed by alanine-synthesizing transaminase: MSAR_02650, MSAR_20610.
* (S)-1-Pyrroline-5-carboxylate => L-Proline. L-Proline + NAD+ <=> (S)-1-Pyrroline-5-carboxylate + NADH + H+ (R01248, EC 1.5.1.2). Catalysed by pyrroline-5-carboxylate reductase: proC.
* O-Phospho-L-serine => L-Cysteine. O-Phospho-L-serine + Hydrogen sulfide <=> L-Cysteine + Orthophosphate (R07274, EC 2.5.1.47). Catalysed by cysteine synthase: MSAR_11990, cysK.
* L-Histidinol => L-Histidine. L-Histidinol + 2 NAD+ + H2O <=> L-Histidine + 2 NADH + 2 H+ (R01158, EC 1.1.1.23). Catalysed by histidinol dehydrogenase: hisD.
* L-Leucine <=> 4-Methyl-2-oxopentanoate. L-Leucine + 2-Oxoglutarate <=> 4-Methyl-2-oxopentanoate + L-Glutamate (R01090, EC 2.6.1.42). Catalysed by branched-chain amino acid aminotransferase: ilvE, MSAR_48110.

Modules complete in this genome:
* Valine/isoleucine biosynthesis, pyruvate => valine / 2-oxobutanoate => isoleucine (M00019)
* Serine biosynthesis, glycerate-3P => serine (M00020)
* Cysteine biosynthesis, serine => cysteine (M00021)
* Shikimate pathway, phosphoenolpyruvate + erythrose-4P => chorismate (M00022)
* Histidine biosynthesis, PRPP => histidine (M00026)
* Ornithine biosynthesis, glutamate => ornithine (M00028)
* Cysteine biosynthesis, homocysteine + serine => cysteine (M00338)
* Citrate cycle, first carbon oxidation, oxaloacetate => 2-oxoglutarate (M00010)
* Glycolysis, core module involving three-carbon compounds (M00002)
* PRPP biosynthesis, ribose-5P => PRPP (M00005)
* Pentose phosphate pathway, non-oxidative phase, fructose-6P => ribose-5P (M00007)
* Proline biosynthesis, glutamate => proline (M00015)
* Lysine biosynthesis, succinyl-DAP pathway, aspartate => lysine (M00016)
* Threonine biosynthesis, aspartate => homoserine => threonine (M00018)
* Isoleucine biosynthesis, threonine => 2-oxobutanoate => isoleucine (M00570)
* Leucine biosynthesis, 2-oxoisovalerate => 2-oxoisocaproate (M00432)
* Arginine biosynthesis, ornithine => arginine (M00844)
